One subsystem of Path2Models BMID000000142587, a genome-scale metabolic model of Francisella cf. novicida (strain 3523): 2 reactions and 2 genes.
The model assigns no subsystems; reactions are grouped by the KEGG pathway of their KEGG reaction, so a group may be only a fragment of its pathway. Arrows are two-way because the pipeline did not curate directions.

1. UDP-glucose:NAD+ 6-oxidoreductase, EC 1.1.1.22
   H2O + UDP-D-glucose(2-) + 2 NAD(+) ⇌ 3 H(+) + 2 NADH(2-) + UDP-alpha-D-glucuronate(3-)  (intracellular)
   Genes: FN3523_1285

2. myo-Inositol:oxygen oxidoreductase, EC 1.13.99.1
   H(+) + H2O + D-glucopyranuronate ⇌ myo-inositol + dioxygen  (intracellular)
   Genes: FN3523_0892

Genes: FN3523_1285, FN3523_0892

Subsystem: Ascorbate and aldarate metabolism